Organism: Homo sapiens
Category: Metabolic

## Description
A triglyceride (TG, triacylglycerol, TAG, or triacylglyceride) is an ester derived from glycerol and three fatty acids. Triglycerides are the main constituents of body fat in humans and other animals, as well as vegetable fat. They are also present in the blood to enable the bidirectional transference of adipose fat and blood glucose from the liver, and are a major component of human skin oils. (Wikipedia) De novo biosynthesis of triglycerides is also known as the phosphatidic acid pathway, and it is mainly associated with the liver and adipose tissue. All membrane-localized enzymes are coloured dark green in the image. First, dihydroxyacetone phosphate (or glycerone phosphate) from glycolysis is used by the cytosolic enzyme glycerol-3-phosphate dehydrogenase [NAD(+)] to synthesize sn-glycerol 3-phosphate. Second, the mitochondrial outer membrane enzyme glycerol-3-phosphate acyltransferase esterifies an acyl-group to the sn-1 position of sn-glycerol 3-phosphate to form 1-acyl-sn-glycerol 3-phosphate (lysophosphatidic acid or LPA). The next three steps are localized to the endoplasmic reticulum membrane. The enzyme 1-acyl-sn-glycerol-3-phosphate acyltransferase converts LPA into phosphatidic acid (1,2-diacyl-sn-glycerol 3-phosphate) by esterifying an acyl-group to the sn-2 position of the glycerol backbone. Next, magnesium-dependent phosphatidate phosphatase catalyzes the conversion of phosphatidic acid into diacylglycerol. Last, the enzyme diacylglycerol O-acyltransferase synthesizes triacylglycerol from diacylglycerol and a fatty acyl-CoA.

## Steps
1. NADH + Dihydroxyacetone phosphate + Hydrogen Ion => NAD + Glycerol 3-phosphate; catalyst: Glycerol-3-phosphate dehydrogenase [NAD(+)], cytoplasmic (GPD1)
2. Docosanoyl-CoA + Glycerol 3-phosphate => Coenzyme A + LPA(22:0/0:0); catalyst: Glycerol-3-phosphate acyltransferase 1, mitochondrial (GPAM)
3. Oleoyl-CoA + LPA(22:0/0:0) => Coenzyme A + PA(22:0/18:1(9Z)); catalyst: 1-acyl-sn-glycerol-3-phosphate acyltransferase alpha (AGPAT1)
4. Water + PA(22:0/18:1(9Z)) => Phosphate + DG(22:0/18:1(9Z)/0:0); catalyst: Phosphatidate phosphatase LPIN1 (LPIN1)
5. DG(22:0/18:1(9Z)/0:0) + cis-Vaccenoyl-CoA => Coenzyme A + TG(22:0/18:1(9Z)/18:1(11Z)); catalyst: Diacylglycerol O-acyltransferase 1 (DGAT1)

## Linked pathways
Glycolysis via Dihydroxyacetone phosphate

## Proteins
Glycerol-3-phosphate acyltransferase 1, mitochondrial (GPAM, Q9HCL2); Glycerol-3-phosphate dehydrogenase [NAD(+)], cytoplasmic (GPD1, P21695); 1-acyl-sn-glycerol-3-phosphate acyltransferase alpha (AGPAT1, Q99943); Diacylglycerol O-acyltransferase 1 (DGAT1, O75907); Phosphatidate phosphatase LPIN1 (LPIN1, Q14693)

## Metabolites
Coenzyme A; DG(22:0/18:1(9Z)/0:0); Dihydroxyacetone phosphate; Docosanoyl-CoA; Glycerol 3-phosphate; Hydrogen Ion; LPA(22:0/0:0); NAD; NADH; Oleoyl-CoA; PA(22:0/18:1(9Z)); Phosphate; TG(22:0/18:1(9Z)/18:1(11Z)); Water; cis-Vaccenoyl-CoA

## References
PMID 18238778, PMID 21873652, PMID 16214399, PMID 8944226, PMID 24549054, PMID 7772607, PMID 14702039, PMID 17974005

Pathway: De Novo Triacylglycerol Biosynthesis TG(22:0/18:1(9Z)/18:1(11Z)) (SMP0019702, PW020577)